Metabolic pathways - Desulfofundulus kuznetsovii (part 6 of 6)
KEGG pathway dku01100
Organism: Desulfofundulus kuznetsovii (Prokaryotes > Bacteria > Clostridia > Desulfofundulus)
Derived from the reference map by orthology, which does not show that the pathway is active here.

## Further reactions
  alpha,alpha'-Trehalose 6-phosphate <=> alpha,alpha-Trehalose. alpha,alpha'-Trehalose 6-phosphate + H2O <=> alpha,alpha-Trehalose + Orthophosphate (R02778, EC 3.1.3.12). Catalysed by trehalose 6-phosphate phosphatase: Desku_1258; trehalose 6-phosphate synthase/phosphatase: Desku_1259.
  UDP-glucose <=> alpha,alpha-Trehalose. UDP-glucose + D-Glucose <=> alpha,alpha-Trehalose + UDP (R11306, EC 2.4.1.245). Catalysed by trehalose synthase: Desku_2761.
  Adenosyl cobyrinate hexaamide <=> Adenosyl cobinamide. Adenosyl cobyrinate hexaamide + (R)-1-Aminopropan-2-ol <=> Adenosyl cobinamide + H2O (R05226, EC 3.5.1.90). Catalysed by adenosylcobinamide hydrolase: Desku_2191.
  Phenylacetyl-CoA <=> Phenylacetic acid. Phenylacetyl-CoA + H2O <=> Phenylacetic acid + CoA (R09840, EC 3.1.2.-). Catalysed by acyl-CoA thioesterase: Desku_0233.
  Nicotinate D-ribonucleotide <=> Nicotinate. Nicotinate D-ribonucleotide + Diphosphate + ADP + Orthophosphate <=> Nicotinate + 5-Phospho-alpha-D-ribose 1-diphosphate + ATP + H2O + H+ (R01724, EC 6.3.4.21). Catalysed by nicotinate phosphoribosyltransferase: Desku_1248.
  Nicotinate <=> Nicotinamide. Nicotinamide + H2O <=> Nicotinate + Ammonia (R01268, EC 3.5.1.19). Catalysed by nicotinamidase/pyrazinamidase: Desku_1472.
  Nicotinate D-ribonucleotide <=> Nicotinate D-ribonucleoside. Nicotinate D-ribonucleotide + H2O <=> Nicotinate D-ribonucleoside + Orthophosphate (R03346, EC 3.1.3.5). Catalysed by 5'/3'-nucleotidase: Desku_1417.
  NAD+ <=> NADP+. ATP + NAD+ <=> ADP + NADP+ (R00104, EC 2.7.1.23). Catalysed by NAD+ kinase: Desku_1925.
  NAD+ <=> Nicotinamide. NAD+ + Histone N6-acetyl-L-lysine + H2O <=> Nicotinamide + Histone-L-lysine + O-Acetyl-ADP-ribose + H+ (R10633, EC 2.3.1.286). Catalysed by NAD-dependent protein deacetylase/lipoamidase: Desku_3003.
  NAD+ <=> Nicotinamide. NAD+ + Protein N6-acetyl-L-lysine + H2O <=> Nicotinamide + Protein lysine + O-Acetyl-ADP-ribose + H+ (R10634, EC 2.3.1.286). Catalysed by NAD-dependent protein deacetylase/lipoamidase: Desku_3003.
  dGDP <=> dGTP. dGTP + Pyruvate <=> dGDP + Phosphoenolpyruvate (R01858, EC 2.7.1.40). Catalysed by pyruvate kinase: Desku_1651.
  dGDP <=> dGMP. ATP + dGMP <=> ADP + dGDP (R02090, EC 2.7.4.8). Catalysed by guanylate kinase: Desku_1305.
  dCDP <=> dCMP. ATP + dCMP <=> ADP + dCDP (R01665, EC 2.7.4.25). Catalysed by CMP/dCMP kinase: Desku_1846.
  L-Alanine <=> D-Alanine (R00401, EC 5.1.1.1). Catalysed by alanine racemase: Desku_1293.
  Formylmethanofuran <=> Formate. Formylmethanofuran + H2O <=> Formate + Methanofuran (R08060, EC 1.2.7.12). Catalysed by formylmethanofuran dehydrogenase subunit E: Desku_2167, Desku_2185, Desku_2187, Desku_2196.
  Formate <=> CO2. Formate + NAD+ <=> H+ + CO2 + NADH (R00519, EC 1.17.1.9). Catalysed by formate dehydrogenase iron-sulfur subunit: Desku_2589.
  Formate <=> CO2. Formate + Coenzyme F420 <=> CO2 + Reduced coenzyme F420 (R10797, EC 1.17.98.3). Catalysed by formate dehydrogenase (coenzyme F420) beta subunit: Desku_0190, Desku_1432, Desku_1482.
  Links Coenzyme M + 5-Methyl-H4SPT and 2-(Methylthio)ethanesulfonate + Tetrahydrosarcinapterin. 5-Methyl-H4SPT + Coenzyme M + 2 Sodium cation(side 1) <=> Tetrahydrosarcinapterin + 2-(Methylthio)ethanesulfonate + 2 Sodium cation(side 2) (R12291, EC 7.2.1.4). Catalysed by tetrahydromethanopterin S-methyltransferase subunit H: Desku_0058.
  Indole <=> L-Tryptophan. L-Serine + Indole <=> L-Tryptophan + H2O (R00674, EC 4.2.1.20). Catalysed by tryptophan synthase alpha chain: Desku_1851; tryptophan synthase beta chain: Desku_1852; tryptophan synthase beta chain: Desku_1873.
  Thymine <=> Thymidine. Thymidine + Orthophosphate <=> Thymine + 2-Deoxy-D-ribose 1-phosphate (R01570, EC 2.4.2.2). Catalysed by pyrimidine-nucleoside phosphorylase: Desku_1901.
  dTTP <=> dTMP. dTTP + H2O <=> dTMP + Diphosphate (R11323, EC 3.6.1.-). Catalysed by nucleoside triphosphate pyrophosphatase: Desku_0410.
  Thymidine <=> dTMP. dTMP + H2O <=> Thymidine + Orthophosphate (R01569, EC 3.1.3.5). Catalysed by 5'/3'-nucleotidase: Desku_1417.
  7,8-Diaminononanoate <=> 8-Amino-7-(carboxyamino)nonanoate. 7,8-Diaminononanoate + CO2 <=> 8-Amino-7-(carboxyamino)nonanoate (R12933, EC 6.3.3.3). Catalysed by dethiobiotin synthetase: Desku_1295.
  3-Hydroxypimeloyl-CoA <=> 3-Oxopimeloyl-CoA. 3-Hydroxypimeloyl-CoA + NAD+ <=> 3-Oxopimeloyl-CoA + NADH + H+ (R05305, EC 1.1.1.35). Catalysed by 3-hydroxyacyl-CoA dehydrogenase: Desku_0255.
  3-Oxopimeloyl-CoA <=> Glutaryl-CoA. 3-Oxopimeloyl-CoA + CoA <=> Glutaryl-CoA + Acetyl-CoA (R05586, EC 2.3.1.16). Catalysed by acetyl-CoA acyltransferase: Desku_0254, Desku_0331.
  Biotin <=> Biotinyl-5'-AMP. ATP + Biotin <=> Diphosphate + Biotinyl-5'-AMP (R01074, EC 6.3.4.15). Catalysed by BirA family transcriptional regulator, biotin operon repressor / biotin---[acetyl-CoA-carboxylase] ligase: Desku_3202.
  Biotinyl-5'-AMP <=> Holo-[carboxylase]. Biotinyl-5'-AMP + Apo-[carboxylase] <=> AMP + Holo-[carboxylase] (R05145, EC 6.3.4.15). Catalysed by BirA family transcriptional regulator, biotin operon repressor / biotin---[acetyl-CoA-carboxylase] ligase: Desku_3202.
  Starch <=> alpha-D-Glucose. Starch + H2O <=> D-Glucose + Starch (R01790, EC 3.2.1.3). Catalysed by glucoamylase: Desku_0994.
  S-Adenosyl-L-homocysteine <=> S-Inosyl-L-homocysteine. S-Adenosyl-L-homocysteine + H2O <=> S-Inosyl-L-homocysteine + Ammonia (R00193, EC 3.5.4.28). Catalysed by 5-methylthioadenosine/S-adenosylhomocysteine deaminase: Desku_2277.
  (S)-3-Sulfolactate <=> 3-Sulfopyruvate. (S)-3-Sulfolactate + NAD+ <=> 3-Sulfopyruvate + NADH + H+ (R05693, EC 1.1.1.310). Catalysed by (S)-sulfolactate dehydrogenase: Desku_0182.
  (2R)-3-Sulfolactate <=> Pyruvate. (2R)-3-Sulfolactate <=> Pyruvate + HSO3- (R07633, EC 4.4.1.24). Catalysed by (2R)-sulfolactate sulfo-lyase subunit alpha: Desku_3257; (2R)-sulfolactate sulfo-lyase subunit beta: Desku_3258.
  Reduced FMN <=> Prenylated FMNH2. Dimethylallyl phosphate + Reduced FMN <=> Prenylated FMNH2 + Orthophosphate (R11225, EC 2.5.1.129). Catalysed by flavin prenyltransferase: Desku_2629.
  Propanoate <=> Propanoyl-CoA. ATP + Propanoate + CoA <=> ADP + Orthophosphate + Propanoyl-CoA (R00920, EC 6.2.1.13). Catalysed by acetate---CoA ligase (ADP-forming) subunit alpha: Desku_0475; acetate---CoA ligase (ADP-forming) subunit beta: Desku_0476.
  Propanoate <=> Propanoyl-CoA. ATP + Propanoate + CoA <=> AMP + Diphosphate + Propanoyl-CoA (R00925, EC 6.2.1.1). Catalysed by acetyl-CoA synthetase: Desku_1226, Desku_1241, Desku_2054.
  D-Tagatose 6-phosphate <=> D-Tagatose 1,6-bisphosphate. D-Tagatose 6-phosphate + ATP <=> D-Tagatose 1,6-bisphosphate + ADP (R03236, EC 2.7.1.11). Catalysed by 6-phosphofructokinase 1: Desku_1652; ATP-dependent phosphofructokinase / diphosphate-dependent phosphofructokinase: Desku_1391.
  D-Tagatose 6-phosphate <=> D-Tagatose 1,6-bisphosphate. CTP + D-Tagatose 6-phosphate <=> CDP + D-Tagatose 1,6-bisphosphate (R03237, EC 2.7.1.11). Catalysed by 6-phosphofructokinase 1: Desku_1652.
  D-Tagatose 6-phosphate <=> D-Tagatose 1,6-bisphosphate. UTP + D-Tagatose 6-phosphate <=> UDP + D-Tagatose 1,6-bisphosphate (R03238, EC 2.7.1.11). Catalysed by 6-phosphofructokinase 1: Desku_1652.
  D-Tagatose 6-phosphate <=> D-Tagatose 1,6-bisphosphate. ITP + D-Tagatose 6-phosphate <=> IDP + D-Tagatose 1,6-bisphosphate (R03239, EC 2.7.1.11). Catalysed by 6-phosphofructokinase 1: Desku_1652.
  Putrescine <=> 4-Aminobutyraldehyde. Putrescine + 2-Oxoglutarate <=> 4-Aminobutyraldehyde + L-Glutamate (R01155, EC 2.6.1.82). Catalysed by putrescine aminotransferase: Desku_2148.
  3,4-Dihydroxymandelaldehyde <=> 3,4-Dihydroxyphenylethyleneglycol. 3,4-Dihydroxyphenylethyleneglycol + NAD+ <=> 3,4-Dihydroxymandelaldehyde + NADH + H+ (R04880, EC 1.1.1.1). Catalysed by acetaldehyde dehydrogenase / alcohol dehydrogenase: Desku_1273; alcohol dehydrogenase: Desku_2952.
  N-Methylhydantoin <=> N-Carbamoylsarcosine. ATP + N-Methylhydantoin + 2 H2O <=> ADP + Orthophosphate + N-Carbamoylsarcosine (R03187, EC 3.5.2.14). Catalysed by N-methylhydantoinase A: Desku_2352; N-methylhydantoinase B: Desku_2353.
  L-Glutamate 5-semialdehyde <=> L-Glutamate. L-Glutamate 5-semialdehyde + NAD+ + H2O <=> L-Glutamate + NADH + H+ (R00245, EC 1.2.1.88). Catalysed by 1-pyrroline-5-carboxylate dehydrogenase: Desku_2682.
  3'-Phosphoadenylyl sulfate <=> Adenylyl sulfate. 3'-Phosphoadenylyl sulfate + H2O <=> Adenylyl sulfate + Orthophosphate (R00508, EC 3.1.3.7). Catalysed by bifunctional oligoribonuclease and PAP phosphatase NrnA: Desku_2541.
  sn-Glycerol 3-phosphate <=> Glycerone phosphate. sn-Glycerol 3-phosphate + NAD+ <=> Glycerone phosphate + NADH + H+ (R00842, EC 1.1.1.94). Catalysed by glycerol-3-phosphate dehydrogenase (NAD(P)+): Desku_1836.
  sn-Glycerol 3-phosphate <=> Glycerone phosphate. sn-Glycerol 3-phosphate + NADP+ <=> Glycerone phosphate + NADPH + H+ (R00844, EC 1.1.1.94). Catalysed by glycerol-3-phosphate dehydrogenase (NAD(P)+): Desku_1836.
  sn-Glycerol 3-phosphate <=> Glycerol. ATP + Glycerol <=> ADP + sn-Glycerol 3-phosphate (R00847, EC 2.7.1.30). Catalysed by glycerol kinase: Desku_3352.
  sn-Glycerol 3-phosphate <=> 1-Acyl-sn-glycerol 3-phosphate. Acyl phosphate + sn-Glycerol 3-phosphate <=> 1-Acyl-sn-glycerol 3-phosphate + Orthophosphate (R12241, EC 2.3.1.275). Catalysed by acyl phosphate:glycerol-3-phosphate acyltransferase: Desku_1837.
  1,2-Diacyl-sn-glycerol <=> Phosphatidate. ATP + 1,2-Diacyl-sn-glycerol <=> ADP + Phosphatidate (R02240, EC 2.7.1.107). Catalysed by diacylglycerol kinase (ATP): Desku_2633.
  1,2-Diacyl-sn-glycerol <=> 3-D-Glucosyl-1,2-diacylglycerol. UDP-glucose + 1,2-Diacyl-sn-glycerol <=> UDP + 3-D-Glucosyl-1,2-diacylglycerol (R02689, EC 2.4.1.315). Catalysed by processive 1,2-diacylglycerol beta-glucosyltransferase: Desku_2549.
  3-D-Glucosyl-1,2-diacylglycerol <=> Diglucosyldiacylglycerol. 3-D-Glucosyl-1,2-diacylglycerol + UDP-glucose <=> Diglucosyldiacylglycerol + UDP (R04377, EC 2.4.1.315). Catalysed by processive 1,2-diacylglycerol beta-glucosyltransferase: Desku_2549.
  1,2-Diacyl-sn-glycerol <=> 1,2-Diacyl-3-alpha-D-glucosyl-sn-glycerol. UDP-glucose + 1,2-Diacyl-sn-glycerol <=> UDP + 1,2-Diacyl-3-alpha-D-glucosyl-sn-glycerol (R10850, EC 2.4.1.337). Catalysed by 1,2-diacylglycerol 3-alpha-glucosyltransferase: Desku_1386.
  CDP-diacylglycerol <=> Phosphatidylglycerophosphate. CDP-diacylglycerol + sn-Glycerol 3-phosphate <=> CMP + Phosphatidylglycerophosphate (R01801, EC 2.7.8.5). Catalysed by CDP-diacylglycerol---glycerol-3-phosphate 3-phosphatidyltransferase: Desku_2387.
  D-Glucose 6-phosphate <=> D-Glucose. ATP + D-Glucose <=> ADP + D-Glucose 6-phosphate (R00299, EC 2.7.1.2). Catalysed by glucokinase: Desku_3303.
  D-Glucose 6-phosphate <=> D-Fructose 6-phosphate (R00771, EC 5.3.1.9). Catalysed by glucose/mannose-6-phosphate isomerase: Desku_3301.
  L-Fuculose 1-phosphate <=> Glycerone phosphate. L-Fuculose 1-phosphate <=> Glycerone phosphate + (S)-Lactaldehyde (R02262, EC 4.1.2.17). Catalysed by L-fuculose-phosphate aldolase: Desku_2278.
  Trithionate <=> HSO3-. Trithionate + HO- + NAD+ + 2 H2O <=> 3 HSO3- + NADH + H+ (R00295, EC 1.8.1.22). Catalysed by dissimilatory sulfite reductase alpha subunit: Desku_3493; dissimilatory sulfite reductase beta subunit: Desku_3492.
  4-Hydroxy-2-oxoglutarate <=> Glyoxylate. 4-Hydroxy-2-oxoglutarate <=> Pyruvate + Glyoxylate (R00470, EC 4.1.3.42). Catalysed by 2-dehydro-3-deoxyphosphogluconate aldolase / (4S)-4-hydroxy-2-oxoglutarate aldolase: Desku_1631.
  L-Asparagine <=> L-Aspartate. ATP + L-Aspartate + L-Glutamine + H2O <=> AMP + Diphosphate + L-Asparagine + L-Glutamate (R00578, EC 6.3.5.4). Catalysed by asparagine synthase (glutamine-hydrolysing): Desku_3542.
  ITP <=> IMP. ITP + H2O <=> IMP + Diphosphate (R00720, EC 3.6.1.66). Catalysed by XTP/dITP diphosphohydrolase: Desku_0372.
  ITP <=> IDP. ATP + IDP <=> ADP + ITP (R00722, EC 2.7.4.6). Catalysed by nucleoside-diphosphate kinase: Desku_0214.
  Ethanol <=> Acetaldehyde. Ethanol + NAD+ <=> Acetaldehyde + NADH + H+ (R00754, EC 1.1.1.1). Catalysed by acetaldehyde dehydrogenase / alcohol dehydrogenase: Desku_1273; alcohol dehydrogenase: Desku_2952.
  Dolichyl phosphate D-mannose <=> GDP-mannose + Dolichyl phosphate. GDP-mannose + Dolichyl phosphate <=> GDP + Dolichyl phosphate D-mannose (R01009, EC 2.4.1.83). Catalysed by dolichol-phosphate mannosyltransferase: Desku_2584.
  ADP-ribose <=> D-Ribose 5-phosphate. ADP-ribose + H2O <=> AMP + D-Ribose 5-phosphate (R01054, EC 3.6.1.13, 3.6.1.-). Catalysed by ADP-ribose diphosphatase: Desku_1218.
  Butanal <=> Butanoyl-CoA. Butanal + CoA + NAD+ <=> Butanoyl-CoA + NADH + H+ (R01172, EC 1.2.1.10). Catalysed by acetaldehyde dehydrogenase / alcohol dehydrogenase: Desku_1273; acetaldehyde dehydrogenase: Desku_0616.
  2-Oxosuccinamate <=> Oxaloacetate. 2-Oxosuccinamate + H2O <=> Oxaloacetate + Ammonia (R00348, EC 3.5.1.3). Catalysed by omega-amidase: Desku_0496.
  Cob(I)alamin <=> Cobamide coenzyme. ATP + Cob(I)alamin <=> Triphosphate + Cobamide coenzyme (R01492, EC 2.5.1.17). Catalysed by cob(I)alamin adenosyltransferase: Desku_0045, Desku_1209.
  Deoxycytidine <=> dCMP. dCMP + H2O <=> Deoxycytidine + Orthophosphate (R01664, EC 3.1.3.5). Catalysed by 5'/3'-nucleotidase: Desku_1417.
  Butanoic acid <=> Butanoyl-CoA. ATP + Butanoic acid + CoA <=> AMP + Diphosphate + Butanoyl-CoA (R01176, EC 6.2.1.2). Catalysed by medium-chain acyl-CoA synthetase: Desku_1227.
  (R)-S-Lactoylglutathione <=> (R)-Lactate. (R)-S-Lactoylglutathione + H2O <=> Glutathione + (R)-Lactate (R01736, EC 3.1.2.6). Catalysed by hydroxyacylglutathione hydrolase: Desku_2055.
  Nicotinamide-beta-riboside <=> Nicotinamide D-ribonucleotide. Nicotinamide D-ribonucleotide + H2O <=> Nicotinamide-beta-riboside + Orthophosphate (R02323, EC 3.1.3.5). Catalysed by 5'/3'-nucleotidase: Desku_1417.
  Nicotinamide D-ribonucleotide <=> NAD+. ATP + Nicotinamide D-ribonucleotide <=> Diphosphate + NAD+ (R00137, EC 2.7.7.18). Catalysed by nicotinate-nucleotide adenylyltransferase: Desku_0433.
  Deoxycytidine <=> Deoxyuridine. Deoxycytidine + H2O <=> Deoxyuridine + Ammonia (R02485, EC 3.5.4.5). Catalysed by cytidine deaminase: Desku_2632.
  Deoxyuridine <=> dUMP. dUMP + H2O <=> Deoxyuridine + Orthophosphate (R02102, EC 3.1.3.5). Catalysed by 5'/3'-nucleotidase: Desku_1417.
  Deoxyuridine <=> Uracil. Deoxyuridine + Orthophosphate <=> Uracil + 2-Deoxy-D-ribose 1-phosphate (R02484, EC 2.4.2.2). Catalysed by pyrimidine-nucleoside phosphorylase: Desku_1901.
  beta-D-Fructose 6-phosphate <=> alpha-D-Glucose 6-phosphate. alpha-D-Glucose 6-phosphate <=> beta-D-Fructose 6-phosphate (R02740, EC 5.3.1.9). Catalysed by glucose/mannose-6-phosphate isomerase: Desku_3301.
  2-Deoxy-D-ribose 1-phosphate <=> 2-Deoxy-D-ribose 5-phosphate (R02749, EC 5.4.2.7). Catalysed by phosphopentomutase: Desku_1902.
  2-Deoxy-D-ribose 5-phosphate <=> D-Glyceraldehyde 3-phosphate. 2-Deoxy-D-ribose 5-phosphate <=> D-Glyceraldehyde 3-phosphate + Acetaldehyde (R01066, EC 4.1.2.4). Catalysed by deoxyribose-phosphate aldolase: Desku_2760.
  3-Oxoacyl-[acyl-carrier protein] <=> (3R)-3-Hydroxyacyl-[acyl-carrier protein]. (3R)-3-Hydroxyacyl-[acyl-carrier protein] + NADP+ <=> 3-Oxoacyl-[acyl-carrier protein] + NADPH + H+ (R02767, EC 1.1.1.100). Catalysed by 3-oxoacyl-[acyl-carrier protein] reductase: Desku_2294, Desku_2521.
  (3R)-3-Hydroxyacyl-[acyl-carrier protein] <=> trans-2,3-Dehydroacyl-[acyl-carrier protein]. (3R)-3-Hydroxyacyl-[acyl-carrier protein] <=> trans-2,3-Dehydroacyl-[acyl-carrier protein] + H2O (R10208, EC 4.2.1.59). Catalysed by 3-hydroxyacyl-[acyl-carrier-protein] dehydratase: Desku_3370.
  UDP-N-acetylmuramoyl-L-alanine <=> UDP-N-acetylmuramoyl-L-alanyl-D-glutamate. ATP + UDP-N-acetylmuramoyl-L-alanine + D-Glutamate <=> ADP + Orthophosphate + UDP-N-acetylmuramoyl-L-alanyl-D-glutamate (R02783, EC 6.3.2.9). Catalysed by UDP-N-acetylmuramoylalanine--D-glutamate ligase: Desku_1153.
  UDP-N-acetylmuramoyl-L-alanyl-gamma-D-glutamyl-L-lysine <=> UDPMurNAc(oyl-L-Ala-D-gamma-Glu-L-Lys-D-Ala-D-Ala). ATP + UDP-N-acetylmuramoyl-L-alanyl-gamma-D-glutamyl-L-lysine + D-Alanyl-D-alanine <=> ADP + Orthophosphate + UDPMurNAc(oyl-L-Ala-D-gamma-Glu-L-Lys-D-Ala-D-Ala) (R04573, EC 6.3.2.10). Catalysed by UDP-N-acetylmuramoyl-tripeptide--D-alanyl-D-alanine ligase: Desku_1151.
  UDPMurNAc(oyl-L-Ala-D-gamma-Glu-L-Lys-D-Ala-D-Ala) <=> MurAc(oyl-L-Ala-D-gamma-Glu-L-Lys-D-Ala-D-Ala)-diphospho-undecaprenol. UDPMurNAc(oyl-L-Ala-D-gamma-Glu-L-Lys-D-Ala-D-Ala) + di-trans,poly-cis-Undecaprenyl phosphate <=> UMP + MurAc(oyl-L-Ala-D-gamma-Glu-L-Lys-D-Ala-D-Ala)-diphospho-undecaprenol (R05629, EC 2.7.8.13). Catalysed by phospho-N-acetylmuramoyl-pentapeptide-transferase: Desku_1152.
  MurAc(oyl-L-Ala-D-gamma-Glu-L-Lys-D-Ala-D-Ala)-diphospho-undecaprenol <=> Undecaprenyl-diphospho-N-acetylmuramoyl-(N-acetylglucosamine)-L-alanyl-gamma-D-glutamyl-L-lysyl-D-alanyl-D-alanine. MurAc(oyl-L-Ala-D-gamma-Glu-L-Lys-D-Ala-D-Ala)-diphospho-undecaprenol + UDP-N-acetyl-alpha-D-glucosamine <=> Undecaprenyl-diphospho-N-acetylmuramoyl-(N-acetylglucosamine)-L-alanyl-gamma-D-glutamyl-L-lysyl-D-alanyl-D-alanine + UDP (R05662, EC 2.4.1.227). Catalysed by UDP-N-acetylglucosamine--N-acetylmuramyl-(pentapeptide) pyrophosphoryl-undecaprenol N-acetylglucosamine transferase: Desku_1155.
  Undecaprenyl-diphospho-N-acetylmuramoyl-(N-acetylglucosamine)-L-alanyl-gamma-D-glutamyl-L-lysyl-D-alanyl-D-alanine <=> Undecaprenyl-diphospho-N-acetylmuramoyl-(N-acetylglucosamine)-L-alanyl-D-isoglutaminyl-L-lysyl-D-alanyl-D-alanine. ATP + Undecaprenyl-diphospho-N-acetylmuramoyl-(N-acetylglucosamine)-L-alanyl-gamma-D-glutamyl-L-lysyl-D-alanyl-D-alanine + Ammonia <=> ADP + Orthophosphate + Undecaprenyl-diphospho-N-acetylmuramoyl-(N-acetylglucosamine)-L-alanyl-D-isoglutaminyl-L-lysyl-D-alanyl-D-alanine (R05030, EC 6.3.5.13). Catalysed by lipid II isoglutaminyl synthase (glutamine-hydrolysing): Desku_0706; lipid II isoglutaminyl synthase (glutamine-hydrolysing): Desku_0705.
  XTP <=> Xanthosine 5'-phosphate. XTP + H2O <=> Xanthosine 5'-phosphate + Diphosphate (R02720, EC 3.6.1.66). Catalysed by XTP/dITP diphosphohydrolase: Desku_0372.
  Pantetheine <=> Pantetheine 4'-phosphate. ATP + Pantetheine <=> ADP + Pantetheine 4'-phosphate (R02971, EC 2.7.1.33). Catalysed by type III pantothenate kinase: Desku_3200.
  Reduced coenzyme F420 <=> Coenzyme F420. Coenzyme F420 + Hydrogen <=> Reduced coenzyme F420 (R03025, EC 1.12.98.1). Catalysed by coenzyme F420 hydrogenase subunit beta: Desku_1352.
  3-Mercaptolactate <=> Mercaptopyruvate. 3-Mercaptolactate + NAD+ <=> Mercaptopyruvate + NADH + H+ (R03104, EC 1.1.1.27). Catalysed by L-lactate dehydrogenase: Desku_2901.
  UDP-N-acetylmuramoyl-L-alanine <=> UDP-N-acetylmuramate. ATP + UDP-N-acetylmuramate + L-Alanine <=> ADP + Orthophosphate + UDP-N-acetylmuramoyl-L-alanine (R03193, EC 6.3.2.8). Catalysed by UDP-N-acetylmuramate--alanine ligase: Desku_1156.
  2',3'-Cyclic AMP <=> 3'-AMP. 2',3'-Cyclic AMP + H2O <=> 3'-AMP (R03537, EC 3.1.4.16). Catalysed by 2',3'-cyclic-nucleotide 2'-phosphodiesterase: Desku_2378.
  3'-AMP <=> Adenosine. 3'-AMP + H2O <=> Adenosine + Orthophosphate (R01562, EC 3.1.3.6). Catalysed by 5'/3'-nucleotidase: Desku_1417.
  2',3'-Cyclic UMP <=> 3'-UMP. 2',3'-Cyclic UMP + H2O <=> 3'-UMP (R03538, EC 3.1.4.16). Catalysed by 2',3'-cyclic-nucleotide 2'-phosphodiesterase: Desku_2378.
  3'-UMP <=> Uridine. 3'-UMP + H2O <=> Uridine + Orthophosphate (R01877, EC 3.1.3.6). Catalysed by 5'/3'-nucleotidase: Desku_1417.
  Carbamate <=> Carbamoyl phosphate. ATP + Carbamate <=> ADP + Carbamoyl phosphate (R01395, EC 6.3.5.5). Catalysed by carbamoyl-phosphate synthase large subunit: Desku_0349, Desku_1286, Desku_1736; carbamoyl-phosphate synthase small subunit: Desku_1285.
  D-Allose 6-phosphate <=> D-Allulose 6-phosphate (R09030, EC 5.3.1.6). Catalysed by ribose 5-phosphate isomerase B: Desku_3439.
  Hydrogen selenide <=> Selenophosphoric acid. ATP + Hydrogen selenide + H2O <=> AMP + Selenophosphoric acid + Orthophosphate (R03595, EC 2.7.9.3). Catalysed by selenide, water dikinase: Desku_2639.
  Selenophosphoric acid <=> L-Selenocysteinyl-tRNA(Sec). L-Seryl-tRNA(Sec) + Selenophosphoric acid <=> L-Selenocysteinyl-tRNA(Sec) + Orthophosphate (R08219, EC 2.9.1.1). Catalysed by L-seryl-tRNA(Ser) seleniumtransferase: Desku_1547.
  L-Glutamyl-tRNA(Gln) <=> L-Glutamate. ATP + L-Glutamate + tRNA(Gln) <=> AMP + Diphosphate + L-Glutamyl-tRNA(Gln) (R03651, EC 6.1.1.24). Catalysed by nondiscriminating glutamyl-tRNA synthetase: Desku_3144.
  2',3'-Cyclic CMP <=> 3'-CMP. 2',3'-Cyclic CMP + H2O <=> 3'-CMP (R03929, EC 3.1.4.16). Catalysed by 2',3'-cyclic-nucleotide 2'-phosphodiesterase: Desku_2378.
  3'-CMP <=> Cytidine. 3'-CMP + H2O <=> Cytidine + Orthophosphate (R02370, EC 3.1.3.6). Catalysed by 5'/3'-nucleotidase: Desku_1417.
  2-Hydroxyglutarate <=> 2-Hydroxyglutaryl-CoA. Acetyl-CoA + 2-Hydroxyglutarate <=> Acetate + 2-Hydroxyglutaryl-CoA (R04000, EC 2.8.3.12). Catalysed by glutaconate CoA-transferase, subunit A: Desku_0711; glutaconate CoA-transferase, subunit B: Desku_0712.
  2-Methylbut-2-enoyl-CoA <=> (S)-2-Methylbutanoyl-CoA. (S)-2-Methylbutanoyl-CoA + Acceptor <=> 2-Methylbut-2-enoyl-CoA + Reduced acceptor (R03172, EC 1.3.8.1). Catalysed by butyryl-CoA dehydrogenase: Desku_1229.
  L-Selenomethionine <=> Selenomethionyl-tRNA(Met). ATP + L-Selenomethionine + tRNA(Met) <=> AMP + Diphosphate + Selenomethionyl-tRNA(Met) (R04773, EC 6.1.1.10). Catalysed by methionyl-tRNA synthetase: Desku_0043.
  2',3'-Cyclic GMP <=> Guanosine 3'-phosphate. 2',3'-Cyclic GMP + H2O <=> Guanosine 3'-phosphate (R05135, EC 3.1.4.16). Catalysed by 2',3'-cyclic-nucleotide 2'-phosphodiesterase: Desku_2378.
  Guanosine 3'-phosphate <=> Guanosine. Guanosine 3'-phosphate + H2O <=> Guanosine + Orthophosphate (R02148, EC 3.1.3.6). Catalysed by 5'/3'-nucleotidase: Desku_1417.
  trans-3-Chloroallyl aldehyde <=> trans-3-Chloro-2-propene-1-ol. trans-3-Chloro-2-propene-1-ol + NAD+ <=> trans-3-Chloroallyl aldehyde + NADH + H+ (R05233, EC 1.1.1.1). Catalysed by acetaldehyde dehydrogenase / alcohol dehydrogenase: Desku_1273; alcohol dehydrogenase: Desku_2952.
  cis-3-Chloroallyl aldehyde <=> cis-3-Chloro-2-propene-1-ol. cis-3-Chloro-2-propene-1-ol + NAD+ <=> cis-3-Chloroallyl aldehyde + NADH + H+ (R05234, EC 1.1.1.1). Catalysed by acetaldehyde dehydrogenase / alcohol dehydrogenase: Desku_1273; alcohol dehydrogenase: Desku_2952.
  Adipyl-CoA <=> 5-Carboxy-2-pentenoyl-CoA. Adipyl-CoA + FAD <=> 5-Carboxy-2-pentenoyl-CoA + FADH2 (R06943, EC 1.3.99.-). Catalysed by acyl-CoA dehydrogenase: Desku_0336.
  Cobalt-precorrin 3 <=> Cobalt-precorrin 4. Cobalt-precorrin 3 + S-Adenosyl-L-methionine <=> Cobalt-precorrin 4 + S-Adenosyl-L-homocysteine (R05809, EC 2.1.1.131). Catalysed by precorrin-3B C17-methyltransferase / cobalt-factor III methyltransferase: Desku_1462.
  (S)-2-Aminobutanoate <=> 2-Oxobutanoate. (S)-2-Aminobutanoate + 2-Oxoglutarate <=> 2-Oxobutanoate + L-Glutamate (R10991, EC 2.6.1.42). Catalysed by branched-chain amino acid aminotransferase: Desku_2269, Desku_2894.
  Acyl-[acyl-carrier protein] <=> Acyl phosphate. Acyl-[acyl-carrier protein] + Orthophosphate <=> Acyl phosphate + Acyl-carrier protein (R12240, EC 2.3.1.274). Catalysed by phosphate acyltransferase: Desku_2298.
  Acyl-[acyl-carrier protein] + Malonyl-[acyl-carrier protein] <=> 3-Oxoacyl-[acyl-carrier protein] + CO2 + Acyl-carrier protein (R02768, EC 2.3.1.179). Catalysed by 3-oxoacyl-[acyl-carrier-protein] synthase II: Desku_2292.

## Other genes on the map
  Desku_3428: ATP synthase subunit a [K02108]
  Desku_3426: ATP synthase subunit b [K02109]
  Desku_3427: ATP synthase subunit c [K02110]
  Desku_3424: ATP synthase subunit alpha [K02111; EC 7.1.2.2, 7.2.2.1]
  Desku_3422: ATP synthase subunit beta [K02112; EC 7.1.2.2, 7.2.2.1]
  Desku_3425: ATP synthase subunit delta [K02113]
  Desku_3421: ATP synthase epsilon chain [K02114]
  Desku_3423: ATP synthase gamma chain [K02115]
  Desku_1321: Peptidoglycan glycosyltransferase [K05364]
  Desku_0658: penicillin-binding protein, 1A family [K05366; EC 2.4.99.28, 3.4.16.4]
  Desku_0415: penicillin-binding protein 2 [K05515; EC 3.4.16.4]
  Desku_2017: Peptidoglycan glycosyltransferase [K05515; EC 3.4.16.4]
  Desku_0597: Serine-type D-Ala-D-Ala carboxypeptidase [K07258; EC 3.4.16.4]
  Desku_1138: Serine-type D-Ala-D-Ala carboxypeptidase [K07258; EC 3.4.16.4]
  Desku_1888: Serine-type D-Ala-D-Ala carboxypeptidase [K07258; EC 3.4.16.4]
  Desku_2533: Serine-type D-Ala-D-Ala carboxypeptidase [K07258; EC 3.4.16.4]
  Desku_2364: Peptidoglycan glycosyltransferase [K08384]
  Desku_1456: penicillin-binding protein, 1A family [K21464; EC 2.4.99.28, 3.4.16.4]

## Modules complete in this genome
  Lysine biosynthesis, DAP aminotransferase pathway, aspartate => lysine (M00527)
  Valine/isoleucine biosynthesis, pyruvate => valine / 2-oxobutanoate => isoleucine (M00019)
  Cysteine biosynthesis, serine => cysteine (M00021)
  Shikimate pathway, phosphoenolpyruvate + erythrose-4P => chorismate (M00022)
  Tryptophan biosynthesis, chorismate => tryptophan (M00023)
  C10-C20 isoprenoid biosynthesis, bacteria (M00364)
  Histidine biosynthesis, PRPP => histidine (M00026)
  Ornithine biosynthesis, glutamate => ornithine (M00028)
  Adenine ribonucleotide biosynthesis, IMP => ADP,ATP (M00049)
  Guanine ribonucleotide biosynthesis, IMP => GDP,GTP (M00050)
  Pyrimidine ribonucleotide biosynthesis, UMP => UDP/UTP,CDP/CTP (M00052)
  beta-Oxidation, acyl-CoA synthesis (M00086)
  Polyamine biosynthesis, arginine => agmatine => putrescine => spermidine (M00133)
  C1-unit interconversion, prokaryotes (M00140)
  Succinate dehydrogenase, prokaryotes (M00149)
  Citrate cycle, second carbon oxidation, 2-oxoglutarate => oxaloacetate (M00011)
  Glycolysis, core module involving three-carbon compounds (M00002)
  Gluconeogenesis, oxaloacetate => fructose-6P (M00003)
  PRPP biosynthesis, ribose-5P => PRPP (M00005)
  Glycolysis (Embden-Meyerhof pathway), glucose => pyruvate (M00001)
  Pentose phosphate pathway, non-oxidative phase, fructose-6P => ribose-5P (M00007)
  Proline biosynthesis, glutamate => proline (M00015)
  Threonine biosynthesis, aspartate => homoserine => threonine (M00018)
  Coenzyme A biosynthesis, pantothenate => CoA (M00120)
  Biotin biosynthesis, pimeloyl-ACP/CoA => biotin (M00123)
  C5 isoprenoid biosynthesis, non-mevalonate pathway (M00096)
  Isoleucine biosynthesis, threonine => 2-oxobutanoate => isoleucine (M00570)
  F-type ATPase, prokaryotes and chloroplasts (M00157)
  Biotin biosynthesis, BioW pathway, pimelate => pimeloyl-CoA => biotin (M00577)
  Leucine biosynthesis, 2-oxoisovalerate => 2-oxoisocaproate (M00432)
  Fatty acid biosynthesis, elongation (M00083)
  Nitrogen fixation, nitrogen => ammonia (M00175)
  Arginine biosynthesis, ornithine => arginine (M00844)
  Heme biosynthesis, archaea, siroheme => heme (M00847)
  dTDP-L-Rha biosynthesis, Glc-1P => dTDP-L-Rha (M00793)
  UDP-GlcNAc biosynthesis, prokaryotes, Fru-6P => UDP-GlcNAc (M00909)
  Pyridoxal phosphate biosynthesis, R5P + glyceraldehyde-3P + glutamine => pyridoxal-P (M00916)
  Cobalamin biosynthesis, anaerobic, uroporphyrinogen III => sirohydrochlorin => cobyrinate a,c-diamide (M00924)
  UDP-MurNAc biosynthesis, Fru-6P => UDP-MurNAc (M00995)
  UDP-GlcA/GalA biosynthesis, UDP-Glc => UDP-GlcA => UDP-GalA (M00999)
  GDP-Man biosynthesis, Fru-6P => GDP-Man (M01000)

## Related pathways
  Glycolysis / Gluconeogenesis; Citrate cycle (TCA cycle); Pentose phosphate pathway; Pentose and glucuronate interconversions; Fructose and mannose metabolism; Galactose metabolism; Ascorbate and aldarate metabolism; Fatty acid biosynthesis; Fatty acid degradation; Mycolic acid biosynthesis; Ubiquinone and other terpenoid-quinone biosynthesis; Oxidative phosphorylation; Arginine biosynthesis; Purine metabolism; Pyrimidine metabolism; Alanine, aspartate and glutamate metabolism; Glycine, serine and threonine metabolism; Monobactam biosynthesis; Cysteine and methionine metabolism; Valine, leucine and isoleucine degradation; Valine, leucine and isoleucine biosynthesis; Lysine biosynthesis; Lysine degradation; Arginine and proline metabolism; Carbapenem biosynthesis; Histidine metabolism; Tyrosine metabolism; Phenylalanine metabolism; Benzoate degradation; Phenylalanine, tyrosine and tryptophan biosynthesis; Novobiocin biosynthesis; beta-Alanine metabolism; Taurine and hypotaurine metabolism; Phosphonate and phosphinate metabolism; Selenocompound metabolism; D-Amino acid metabolism; Glutathione metabolism; Starch and sucrose metabolism; Amino sugar and nucleotide sugar metabolism; Streptomycin biosynthesis; Polyketide sugar unit biosynthesis; Acarbose and validamycin biosynthesis; O-Antigen nucleotide sugar biosynthesis; O-Antigen repeat unit biosynthesis; Exopolysaccharide biosynthesis; Peptidoglycan biosynthesis; Teichoic acid biosynthesis; Glycerolipid metabolism; Inositol phosphate metabolism; Glycerophospholipid metabolism; alpha-Linolenic acid metabolism; Pyruvate metabolism; Dioxin degradation; Xylene degradation; Chloroalkane and chloroalkene degradation; Naphthalene degradation; Aminobenzoate degradation; Glyoxylate and dicarboxylate metabolism; Nitrotoluene degradation; Propanoate metabolism; Butanoate metabolism; C5-Branched dibasic acid metabolism; One carbon pool by folate; Methane metabolism; Carbon fixation by Calvin cycle; Other carbon fixation pathways; Thiamine metabolism; Riboflavin metabolism; Vitamin B6 metabolism; Nicotinate and nicotinamide metabolism; Pantothenate and CoA biosynthesis; Biotin metabolism; Folate biosynthesis; Porphyrin metabolism; Terpenoid backbone biosynthesis; Pinene, camphor and geraniol degradation; Nitrogen metabolism; Sulfur metabolism; Biosynthesis of various plant secondary metabolites; Biosynthesis of vancomycin group antibiotics
